Glyoxylate and dicarboxylate metabolism in Lactobacillus vaginalis ATCC 49540
Subsystem of AGORA2 Lactobacillus vaginalis ATCC 49540, a genome-scale metabolic model of Lactobacillus vaginalis ATCC 49540, version 2.01. It holds 3 reactions and 2 genes.
Reactions are grouped by the subsystem they have in other AGORA2 strains.

1. Glycoaldehyde:CO2 ligase, EC 4.1.1.40
   CO2 + glycolaldehyde → H+ + 3-hydroxypyruvate  (cytoplasm)
   Genes: g.2018.peg.1076
   MetaNetX MNXR3013

2. Glycolate dehydrogenase (NAD), EC 1.1.1.26
   glyoxylate + H+ + NADH → glycolate + NAD+  (cytoplasm)
   Genes: (g.2018.peg.778 and g.2018.peg.778) or g.2018.peg.778
   MetaNetX MNXR2759

3. Glycolate Dehydrogenase (NADP), EC 1.1.1.79
   glyoxylate + H+ + NADPH → glycolate + NADP+  (cytoplasm)
   Genes: g.2018.peg.778 and g.2018.peg.778
   Rhea 10995; KEGG R00465; MetaNetX MNXR100332

Genes: g.2018.peg.1076, g.2018.peg.778